Threonine and Lysine Metabolism in Achromobacter xylosoxidans
Subsystem of Achromobacter xylosoxidans GCA_001299335.1 (cristalzucsd/Achromobacter_xylosoxidans), a genome-scale metabolic model of Achromobacter xylosoxidans. It holds 19 reactions and 23 genes.
The model file names no subsystems; reactions are grouped by the subsystem or pathway that their identifiers have in BiGG, VMH, KEGG or MetaCyc, so a group may be only a fragment of its pathway.

reaction | equation | compartment | EC | gene rule | PMID
Succinyl-diaminopimelate desuccinylase | N-Succinyl-LL-2,6-diaminoheptanedioate + H2O => LL-2,6-Diaminoheptanedioate + Succinate | cytoplasm | 3.5.1.18 | G_CUJ95582__46__1 [CUJ95582.1] | -
Diaminopimelate epimerase | LL-2,6-Diaminoheptanedioate <=> Meso-2,6-Diaminoheptanedioate | cytoplasm | 5.1.1.7 | G_CUK01661__46__1 [CUK01661.1] | -
Diaminopimelate decarboxylase | H+ + Meso-2,6-Diaminoheptanedioate => L-Lysine + CO2 | cytoplasm | 4.1.1.20 | G_CUJ95014__46__1 [CUJ95014.1] or G_CUK02326__46__1 [CUK02326.1] | -
Lysine decarboxylase | H+ + L-Lysine => 1,5-Diaminopentane + CO2 | cytoplasm | 4.1.1.18 | G_CUJ91589__46__1 [CUJ91589.1] | -
Lysine 2,3-aminomutase | L-Lysine <=> (3S)-3,6-Diaminohexanoate | cytoplasm | 5.4.3.2 | G_CUK05371__46__1 [CUK05371.1] | -
Aspartate kinase | L-Aspartate + ATP <=> ADP + 4-Phospho-L-aspartate | cytoplasm | 2.7.2.4 | G_CUK03019__46__1 [CUK03019.1] | -
Aspartate-semialdehyde dehydrogenase | L-Aspartate 4-semialdehyde + Phosphate + NADP+ <=> H+ + NADPH + 4-Phospho-L-aspartate | cytoplasm | 1.2.1.11 | G_CUJ96884__46__1 [CUJ96884.1] | -
Homoserine dehydrogenase (NADPH) | L-Homoserine + NADP+ <=> H+ + L-Aspartate 4-semialdehyde + NADPH | cytoplasm | 1.1.1.3 | G_CUJ86993__46__1 [CUJ86993.1] or G_CUJ99732__46__1 [CUJ99732.1] | -
Dihydrodipicolinate synthase | L-Aspartate 4-semialdehyde + Pyruvate => H+ + 2 H2O + 2,3-Dihydrodipicolinate | cytoplasm | - | G_CUK22729__46__1 [CUK22729.1] | -
Dihydrodipicolinate reductase (NADPH) | H+ + NADPH + 2,3-Dihydrodipicolinate => NADP+ + 2,3,4,5-Tetrahydrodipicolinate | cytoplasm | 1.3.1.26 | G_CUJ82940__46__1 [CUJ82940.1] | -
Tetrahydrodipicolinate succinylase | H2O + 2,3,4,5-Tetrahydrodipicolinate + Succinyl-CoA => N-Succinyl-2-L-amino-6-oxoheptanedioate + CoA | cytoplasm | 2.3.1.117 | G_CUK17203__46__1 [CUK17203.1] or G_CUJ95588__46__1 [CUJ95588.1] | -
Succinyldiaminopimelate transaminase | 2-Oxoglutarate + N-Succinyl-LL-2,6-diaminoheptanedioate <=> L-Glutamate + N-Succinyl-2-L-amino-6-oxoheptanedioate | cytoplasm | 2.6.1.17 | G_CUJ95595__46__1 [CUJ95595.1] | -
L-allo-Threonine Aldolase | L-Allo-threonine => Glycine + Acetaldehyde | cytoplasm | - | G_CUK13266__46__1 [CUK13266.1] or G_CUJ85100__46__1 [CUJ85100.1] | -
Homoserine kinase | L-Homoserine + ATP => H+ + ADP + O-Phospho-L-homoserine | cytoplasm | 2.7.1.39 | G_CUK21496__46__1 [CUK21496.1] | -
Threonine synthase | H2O + O-Phospho-L-homoserine => L-Threonine + Phosphate | cytoplasm | 4.2.3.1 | G_CUJ86996__46__1 [CUJ86996.1] | -
Threonine aldolase | L-Threonine => Glycine + Acetaldehyde | cytoplasm | 4.1.2.5, 4.1.2.48 | G_CUK22278__46__1 [CUK22278.1] or G_CUK17183__46__1 [CUK17183.1] or G_CUJ85100__46__1 [CUJ85100.1] | -
L-allo-threonine dehydrogenase | NADP+ + L-Allo-threonine <=> H+ + L-2-Amino-3-oxobutanoate + NADPH | cytoplasm | 1.1.1.381 | G_CUK17195__46__1 [CUK17195.1] | -
L-2-amino-3-oxobutanoate decarboxylation (spontaneous) | H+ + L-2-Amino-3-oxobutanoate => Aminoacetone + CO2 | cytoplasm | 1.1.1.381 | none (spontaneous) | -
Aminopropanol dehydrogenase reversible | H+ + Aminoacetone + NADH <=> NAD+ + 1-Aminopropan-2-ol | cytoplasm | 2.3.1.37, 1.1.1.75 | G_CUK03946__46__1 [CUK03946.1] | -

Genes: G_CUJ95582__46__1, G_CUK01661__46__1, G_CUJ86996__46__1, G_CUK22729__46__1, G_CUK03019__46__1, G_CUJ96884__46__1, G_CUJ95014__46__1, G_CUK02326__46__1, G_CUJ86993__46__1, G_CUJ99732__46__1, G_CUJ91589__46__1, G_CUK17203__46__1, G_CUJ95588__46__1, G_CUK13266__46__1, G_CUJ85100__46__1, G_CUK22278__46__1, G_CUK17183__46__1, G_CUJ95595__46__1, G_CUJ82940__46__1, G_CUK05371__46__1, G_CUK03946__46__1, G_CUK21496__46__1, G_CUK17195__46__1